lactose and galactose degradation I in an organism or community that the file does not name
Subsystem of CA (cumbof/muODE), a genome-scale metabolic model of an organism or community that the file does not name. It holds 5 reactions and 7 genes.

1. Lactose 6-phosphate 6-phosphogalactohydrolase, EC 3.2.1.85
   H2O + Lactose-6-phosphate -> beta-D-Glucose + 6-Phospho-D-galactose  (cytosol)
   Genes: AAVN02000001_1_325 or AAVN02000003_1_11 or AAVN02000003_1_15 or AAVN02000003_1_17 or AAVN02000016_1_14
   KEGG R03256, R06110; MetaNetX MNXR108051

2. D-Galactose 6-phosphate ketol-isomerase, EC 5.3.1.26
   6-Phospho-D-galactose <-> D-Tagatose 6-phosphate  (cytosol)
   KEGG R03240; MetaNetX MNXR108042

3. ATP:D-tagatose-6-phosphate 1-phosphotransferase, EC 2.7.1.11
   ATP + D-Tagatose 6-phosphate -> H+ + ADP + D-Tagatose 1,6-biphosphate  (cytosol)
   Genes: AAVN02000003_1_69
   KEGG R03236; MetaNetX MNXR102509

4. D-tagatose 1,6-bisphosphate D-glyceraldehyde-3-phosphate-lyase (glycerone-phosphate-forming), EC 4.1.2.40
   D-Tagatose 1,6-biphosphate <-> Glycerone-phosphate + Glyceraldehyde3-phosphate  (cytosol)
   Genes: AAVN02000003_1_32
   KEGG R01069; MetaNetX MNXR104798

5. 6-phospho-beta-galactosidase, EC 3.2.1.85
   H2O + Lactose-6-phosphate -> D-Glucose + 6-Phospho-D-galactose  (cytosol)
   Genes: AAVN02000001_1_325 or AAVN02000003_1_11 or AAVN02000003_1_15 or AAVN02000003_1_17 or AAVN02000016_1_14
   MetaNetX MNXR116015

Genes: AAVN02000003_1_32, AAVN02000003_1_69, AAVN02000001_1_325, AAVN02000003_1_11, AAVN02000003_1_15, AAVN02000003_1_17, AAVN02000016_1_14